tetrahydrofolate biosynthesis I in an organism or community that the file does not name
Subsystem of Oxford Tomato Core Model (cropsinsilico/ODE_FBA_Photosynthesis2021), a genome-scale metabolic model of an organism or community that the file does not name. It holds 3 reactions.

- NADPH + H+ + Dihydrofolate => Tetrahydrofolate + NADP in the mitochondrion. DIHYDROFOLATEREDUCT-RXN:Dihydrofolate reductase (EC 1.5.1.3), no gene assigned.
- 10-FORMYL-THF + 0.58 5-PHOSPHO-RIBOSYL-GLYCINEAMIDE + 0.42 5-PHOSPHO-RIBOSYL-GLYCINEAMIDE => 5-P-RIBOSYL-N-FORMYLGLYCINEAMIDE + Tetrahydrofolate + 0.58 H+ in the plastid. GART-RXN:Phosphoribosylglycinamide formyltransferase (EC 2.1.2.2), no gene assigned.
- H2O + 5-10-METHENYL-THF => 10-FORMYL-THF + H+ in the cytoplasm. METHENYLTHFCYCLOHYDRO-RXN:Methenyltetrahydrofolate cyclohydrolase (EC 3.5.4.9), no gene assigned.